AGORA 1.03 Aeromonas caviae Ae398: CoA synthesis
Organism: Aeromonas caviae Ae398
13 reactions and 11 genes.

- ATP + pantetheine ⇌ ADP + H+ + Pantetheine 4-phosphate in the cytosol. ATP:Pantothenate 4-Phosphotransferase, encoded by g.3542.peg.3330.
- ATP + H+ + Pantetheine 4-phosphate → Dephospho-CoA + Diphosphate in the cytosol. Phosphopantetheine Adenylyltransferase (Ec 2.7.7.3), encoded by 878320.4.peg.4005.
- ATP + Dephospho-CoA → ADP + CoA + H+ in the cytosol. Dephospho Coenzyme A Kinase (EC 2.7.1.24), encoded by 878320.4.peg.3709.
- 2-Dehydropantoate ⇌ 3-methyl-2-oxobutanoate + formaldehyde in the cytosol. 2 dehydropantoate formaldehyde lyase 3 methyl 2 oxobutanoate forming, encoded by g.3542.peg.2887.
- 3-methyl-2-oxobutanoate + H2O + 5,10-Methylenetetrahydrofolate → 2-Dehydropantoate + 5,6,7,8-Tetrahydrofolate in the cytosol. 3-methyl-2-oxobutanoate hydroxymethyltransferase (EC 2.1.2.11), encoded by 878320.4.peg.3448.
- 2-Dehydropantoate + H+ + NADPH ⇌ NADP+ + (R)-Pantoate in the cytosol. 2 dehydropantoate 2 reductase, encoded by 878320.4.peg.1154.
- beta-alanine + ATP + (R)-Pantoate → AMP + H+ + (R)-Pantothenate + Diphosphate in the cytosol. pantothenate synthase (EC 6.3.2.1), encoded by 878320.4.peg.3449.
- ATP + (R)-Pantothenate → D-4-Phosphopantothenate + ADP + H+ in the cytosol. Pantothenate Kinase (EC 2.7.1.33), encoded by 878320.4.peg.3855.
- D-4-Phosphopantothenate + ATP + L-cysteine → N-((R)-4-Phosphopantothenoyl)-L-cysteine + AMP + H+ + Diphosphate in the cytosol. Phosphopantothenate-Cysteine Ligase (EC 6.3.2, 6.3.2.5), encoded by 878320.4.peg.4011.
- N-((R)-4-Phosphopantothenoyl)-L-cysteine + H+ → CO2 + Pantetheine 4-phosphate in the cytosol. Phosphopantothenoylcysteine Decarboxylase (EC 4.1.1.36), encoded by 878320.4.peg.4011.
- D-4-Phosphopantothenate + CTP + L-cysteine → N-((R)-4-Phosphopantothenoyl)-L-cysteine + CMP + H+ + Diphosphate in the cytosol. (R)-4-Phosphopantothenate:L-Cysteine Ligase Ec:6.3.2.5, encoded by g.3542.peg.3747.
- apoprotein + CoA → acyl carrier protein + H+ + adenosine 3,5-bismonophosphate(4-) in the cytosol. acyl-carrier protein synthase (EC 2.7.8.7), no gene assigned.
- acyl carrier protein + H2O → apoprotein + H+ + Pantetheine 4-phosphate in the cytosol. [acyl-carrier-protein] phosphodiesterase (EC 3.1.4.14), encoded by g.3542.peg.1240.